One subsystem of Lactobacillus reuteri strain KLR2006 (Tjmoutinho/Lactobacillus), a genome-scale metabolic model of Limosilactobacillus reuteri: 9 reactions and 6 genes.
The model file names no subsystems; reactions are grouped by the subsystem or pathway that their identifiers have in BiGG, VMH, KEGG or MetaCyc, so a group may be only a fragment of its pathway.

1. 5,10-methylenetetrahydrofolate:NADP+ oxidoreductase, EC 1.5.1.5
   NADP + 5-10-Methylenetetrahydrofolate <-> NADPH + 5-10-Methenyltetrahydrofolate  (cytosol)
   Genes: 1598_._306_._peg_._450 and 1598_._306_._peg_._450

2. 5,10-Methenyltetrahydrofolate 5-hydrolase(decyclizing), EC 3.5.4.9
   H2O + 5-10-Methenyltetrahydrofolate <-> H+ + 10-Formyltetrahydrofolate  (cytosol)
   Genes: 1598_._306_._peg_._351 or (1598_._306_._peg_._450 and 1598_._306_._peg_._450)

3. Formate:tetrahydrofolate ligase (ADP-forming), EC 6.3.4.3
   ATP + Formate + Tetrahydrofolate <-> ADP + Phosphate + 10-Formyltetrahydrofolate  (cytosol)
   Genes: 1598_._306_._peg_._351

4. rxn03005, EC 2.1.2.2
   2 H+ + Tetrahydrofolate + N-Formyl-GAR <-> H2O + 5-10-Methenyltetrahydrofolate + GAR  (cytosol)
   Genes: 1598_._306_._peg_._339

5. S-Aminomethyldihydrolipoylprotein:(6S)-tetrahydrofolate aminomethyltransferase (ammonia-forming), EC 2.1.2.10
   H2O + 5-10-Methenyltetrahydrofolate <-> H+ + 5-Formyltetrahydrofolate  (cytosol)
   Genes: 1598_._306_._peg_._339

6. 5-Formyltetrahydrofolate:L-glutamate N-formiminotransferase, EC 2.1.2.5
   L-Glutamate + 5-Formyltetrahydrofolate <-> H+ + Tetrahydrofolate + N-Formyl-L-glutamate  (cytosol)
   Genes: 1598_._306_._peg_._438

7. 5,6,7,8-Tetrahydrofolate:NADP+ oxidoreductase, EC 1.5.1.3
   NADP + Tetrahydrofolate <-> NADPH + H+ + Dihydrofolate  (cytosol)
   Genes: 1598_._306_._peg_._1750

8. Dihydrofolate:NADP+ oxidoreductase, EC 1.5.1.3
   NADP + Dihydrofolate <-> NADPH + H+ + Folate  (cytosol)
   Genes: 1598_._306_._peg_._1750

9. 5-Formyltetrahydrofolate cyclo-ligase (ADP-forming), EC 6.3.3.2
   ATP + 5-Formyltetrahydrofolate -> ADP + Phosphate + 5-10-Methenyltetrahydrofolate  (cytosol)
   Genes: 1598_._306_._peg_._478

Genes: 1598_._306_._peg_._450, 1598_._306_._peg_._438, 1598_._306_._peg_._351, 1598_._306_._peg_._478, 1598_._306_._peg_._339, 1598_._306_._peg_._1750

Subsystem: One carbon pool by folate